Lactobacillus delbrueckii subsp. bulgaricus (Tjmoutinho/Lactobacillus): genome-scale metabolic model of Lactobacillus delbrueckii subsp. bulgaricus
File 1585.15.xml in the GitHub repository Tjmoutinho/Lactobacillus.

The model has 937 reactions, 1027 metabolites and 460 genes. Metabolites by compartment: cytosol 937, extracellular 90.
The model file names no subsystems; reactions are grouped by the subsystem or pathway that their identifiers have in BiGG, VMH, KEGG or MetaCyc, so a group may be only a fragment of its pathway.

Subsystems (reactions, genes):
- Reactions with no subsystem: 259, 185
- Transport: 91, 74
- Exchange and demand reactions: 91, 0
- Purine metabolism: 47, 33
- Pyrimidine metabolism: 40, 36
- Fatty acid biosynthesis: 18, 4
- Glycolysis / Gluconeogenesis: 17, 22
- Glycine, serine and threonine metabolism: 17, 19
- Porphyrin and chlorophyll metabolism: 16, 2
- Cysteine and methionine metabolism: 15, 20
- Folate biosynthesis: 12, 7
- Amino sugar and nucleotide sugar metabolism: 12, 10
- One carbon pool by folate: 11, 7
- Pantothenate and CoA biosynthesis: 10, 5
- Nicotinate and nicotinamide metabolism: 10, 8
- Pentose phosphate pathway: 10, 10
- Glycerophospholipid metabolism: 9, 14
- Alanine, aspartate and glutamate metabolism: 9, 7
- Terpenoid backbone biosynthesis: 9, 8
- Peptidoglycan biosynthesis: 7, 5
- Galactose metabolism: 7, 8
- Riboflavin metabolism: 7, 5
- Arginine and proline metabolism: 7, 6
- Vitamin B6 metabolism: 7, 5
- Pyruvate metabolism: 7, 17
- Fructose and mannose metabolism: 7, 6
- Naphthalene degradation: 7, 5
- Propanoate metabolism: 6, 6
- Primary bile acid biosynthesis: 6, 4
- Fatty acid elongation: 6, 1
- Anthocyanin biosynthesis: 6, 1
- Histidine metabolism: 6, 7
- Ubiquinone and other terpenoid-quinone biosynthesis: 6, 0
- Tryptophan metabolism: 5, 2
- Pentose and glucuronate interconversions: 5, 5
- Streptomycin biosynthesis: 4, 6
- Atrazine degradation: 4, 3
- Retinol metabolism: 4, 5
- Glyoxylate and dicarboxylate metabolism: 4, 3
- Valine, leucine and isoleucine degradation: 4, 2
- Lysine biosynthesis: 4, 1
- Thiamine metabolism: 4, 7
- Tyrosine metabolism: 4, 11
- Sphingolipid metabolism: 3, 2
- Starch and sucrose metabolism: 3, 5
- Geraniol degradation: 3, 1
- Chloroalkane and chloroalkene degradation: 3, 5
- Drug metabolism - cytochrome P450: 3, 4
- Glutathione metabolism: 3, 3
- D-Glutamine and D-glutamate metabolism: 3, 2
- Limonene and pinene degradation: 2, 1
- Methane metabolism: 2, 5
- beta-Alanine metabolism: 2, 2
- Phenylalanine, tyrosine and tryptophan biosynthesis: 2, 2
- Ascorbate and aldarate metabolism: 2, 2
- Taurine and hypotaurine metabolism: 2, 2
- Phenylalanine metabolism: 2, 5
- Fatty Acid Degradation: 2, 5
- Steroid biosynthesis: 2, 1
- Carbon fixation in photosynthetic organisms: 2, 2
- Ether lipid metabolism: 2, 1
- superpathway of chorismate metabolism: 2, 1
- Polycyclic aromatic hydrocarbon degradation: 2, 1
- D-Alanine metabolism: 2, 2
- Carotenoid biosynthesis: 2, 3
- Glycerolipid metabolism: 2, 5
- Glycosphingolipid biosynthesis - ganglio series: 2, 2
- Zeatin biosynthesis: 2, 1
- Drug metabolism - other enzymes: 2, 2
- Benzoate degradation: 2, 1
- glycine betaine biosynthesis IV (from glycine): 2, 0
- S-adenosyl-L-methionine cycle I: 1, 2
- homospermidine biosynthesis: 1, 1
- (aminomethyl)phosphonate degradation: 1, 1
- Tropane, piperidine and pyridine alkaloid biosynthesis: 1, 1
- Phosphonate and phosphinate metabolism: 1, 1
- pyruvate fermentation to opines: 1, 1
- poly(ribitol phosphate) wall teichoic acid biosynthesis I (B. subtilis): 1, 1
- fructan biosynthesis: 1, 1
- glycerol degradation I: 1, 1
- citrate lyase activation: 1, 1
- Clavulanic acid biosynthesis: 1, 1
- Synthesis and degradation of ketone bodies: 1, 1
- succinoglycan biosynthesis: 1, 2
- Lysine degradation: 1, 0
- Flavone and flavonol biosynthesis: 1, 1
- Butanoate metabolism: 1, 1
- rubber biosynthesis: 1, 1
- Nitrogen metabolism: 1, 1
- sophoraflavanone G biosynthesis: 1, 1
- heterolactic fermentation: 1, 1
- ATP biosynthesis: 1, 5
- Citrate cycle (TCA cycle): 1, 1
- Lipopolysaccharide biosynthesis: 1, 1
- superpathway of methylglyoxal degradation: 1, 3
- lactose degradation II: 1, 1
- Cyanoamino acid metabolism: 1, 1
- Metabolism of xenobiotics by cytochrome P450: 1, 4
- L-methionine salvage from L-homocysteine: 1, 3
- L-lysine biosynthesis V: 1, 1
- C5-Branched dibasic acid metabolism: 1, 1
- sedoheptulose bisphosphate bypass: 1, 4
- pentose phosphate pathway (oxidative branch) I: 1, 1
- 2'-deoxymugineic acid phytosiderophore biosynthesis: 1, 1
- enterobacterial common antigen biosynthesis: 1, 0
- L-leucine degradation I: 1, 0
- trehalose biosynthesis I: 1, 0
- L-isoleucine degradation I: 1, 0

Biomass reaction GramPositiveBiomass auto biomass: 41.2914 ATP + 0.00793966 NAD + 0.00793966 NADP + 0.00793966 CoA + 0.00793966 FAD + 0.00793966 Pyridoxal phosphate + 0.00793966 S-Adenosyl-L-methionine + 0.261005 L-Glutamate + 0.00793966 Heme + 0.00793966 Mn2+ + 0.409331 Glycine + 0.00793966 Zn2+ + 0.267561 L-Alanine + 0.0424026 GTP + 0.323695 L-Lysine + 0.148326 L-Aspartate + 0.00793966 GSH + 0.00793966 Sulfate + 0.193398 L-Arginine + 0.0261242 CTP + 0.261005 L-Glutamine + 0.216753 L-Serine + 0.00793966 TPP + 0.00793966 Cu2+ + 0.113498 L-Methionine + 0.0282247 UTP + 0.00793966 Ca2+ + 0.0544956 L-Tryptophan + 0.176189 L-Phenylalanine + 41.257 H+ + 0.11104 L-Tyrosine + 0.056954 L-Cysteine + 0.00793966 Tetrahydrofolate + 0.00793966 Cl- + 0.34746 L-Leucine + 0.0134797 dATP + 0.00793966 Putrescine + 0.0819482 L-Histidine + 0.161028 L-Proline + 0.148326 L-Asparagine + 0.00793966 Co2+ + 0.307716 L-Valine + 0.186842 L-Threonine + 0.00793966 Calomide + 0.00793966 10-Formyltetrahydrofolate + 0.00793966 K+ + 0.00793966 Riboflavin + 0.0133937 dGTP + 0.00793966 Mg + 0.00793966 Spermidine + 0.270429 L-Isoleucine + 0.00793966 5-Methyltetrahydrofolate + 0.0133937 dCTP + 0.0134797 TTP + 0.00793966 Siroheme + 0.00180606 Bactoprenyl diphosphate + 0.00793966 Fe2+ + 0.00793966 fe3 + 0.00180606 tcam + 0.00793966 ACP + 0.00793966 2-Demethylmenaquinone 8 + 0.00793966 Menaquinone 8 + 0.00858713 phosphatidylethanolamine dioctadecanoyl + 0.00858713 Phosphatidylglycerol dioctadecanoyl + 0.00793966 Ubiquinone-8 + 0.00180606 Peptidoglycan polymer (n subunits) + 0.00180606 glycerol teichoic acid (n=45), linked, unsubstituted + 0.00180606 glycerol teichoic acid (n=45), linked, D-ala substituted + 0.00180606 glycerol teichoic acid (n=45), linked, glucose substituted + 0.00858713 Diisoheptadecanoylphosphatidylethanolamine + 0.00858713 Dianteisoheptadecanoylphosphatidylethanolamine + 0.00858713 Diisoheptadecanoylphosphatidylglycerol + 0.00858713 Dianteisoheptadecanoylphosphatidylglycerol + 0.00180606 Stearoyllipoteichoic acid (n=24), linked, unsubstituted + 0.00180606 Isoheptadecanoyllipoteichoic acid (n=24), linked, unsubstituted + 0.00180606 Anteisoheptadecanoyllipoteichoic acid (n=24), linked, unsubstituted + 0.00180606 Stearoyllipoteichoic acid (n=24), linked, glucose substituted + 0.00180606 Isoheptadecanoyllipoteichoic acid (n=24), linked, glucose substituted + 0.00180606 Anteisoheptadecanoyllipoteichoic acid (n=24), linked, glucose substituted + 0.00180606 Stearoyllipoteichoic acid (n=24), linked, N-acetyl-D-glucosamine + 0.00180606 Isoheptadecanoyllipoteichoic acid (n=24), linked, N-acetyl-D-glucosamine + 0.00180606 Anteisoheptadecanoyllipoteichoic acid (n=24), linked, N-acetyl-D-glucosamine + 0.00180606 Stearoyllipoteichoic acid (n=24), linked, D-alanine substituted + 0.00180606 Isoheptadecanoyllipoteichoic acid (n=24), linked, D-alanine substituted + 0.00180606 Anteisoheptadecanoyllipoteichoic acid (n=24), linked, D-alanine substituted + 0.00858713 Stearoylcardiolipin (B. subtilis) + 0.00858713 Isoheptadecanoylcardiolipin (B. subtilis) + 0.00858713 Anteisoheptadecanoylcardiolipin (B. subtilis) + Protein biosynthesis + DNA replication + RNA transcription => 45.354 H2O + 41.257 ADP + 41.2491 Phosphate + 0.184893 PPi + 0.00793966 Dimethylbenzimidazole + 0.00793966 Cobinamide + Biomass + 0.00793966 apo-ACP + 0.00722423 Peptidoglycan polymer (n-1 subunits)